Xylene degradation - Pseudomonas solani PSBB082
KEGG pathway psob00622
Organism: Pseudomonas solani PSBB082 (Prokaryotes > Bacteria > other Gammaproteobacteria > Pseudomonas)
Genes are placed on KEGG's reference pathway by orthology. The organism may not use every step.
Only part of this genome's gene assignments is listed here.
Class: Metabolism > Xenobiotics biodegradation and metabolism

Reactions:
  4-Hydroxy-2-oxopentanoate => Pyruvate + Acetaldehyde. Acetaldehyde + Pyruvate <=> 4-Hydroxy-2-oxopentanoate (R00750, EC 4.1.3.39). Catalysed by 4-hydroxy 2-oxovalerate aldolase: dmpG (ACSC9U_18930).
  Toluate => cis-1,2-Dihydroxy-4-methylcyclohexa-3,5-diene-1-carboxylate. Toluate + Oxygen + NADH + H+ <=> cis-1,2-Dihydroxy-4-methylcyclohexa-3,5-diene-1-carboxylate + NAD+ (R05290, EC 1.14.12.-). Catalysed by benzoate/toluate 1,2-dioxygenase subunit alpha: benA (ACSC9U_11490); benzoate/toluate 1,2-dioxygenase subunit beta: benB (ACSC9U_11485); benzoate/toluate 1,2-dioxygenase reductase component: benC (ACSC9U_11480).
  o-Toluate => 1,2-Dihydroxy-6-methylcyclohexa-3,5-dienecarboxylate. o-Toluate + Oxygen + NADH + H+ <=> 1,2-Dihydroxy-6-methylcyclohexa-3,5-dienecarboxylate + NAD+ (R05428, EC 1.14.12.-). Catalysed by benzoate/toluate 1,2-dioxygenase subunit alpha: benA; benzoate/toluate 1,2-dioxygenase subunit beta: benB; benzoate/toluate 1,2-dioxygenase reductase component: benC.
  m-Methylbenzoate => 1,6-Dihydroxy-5-methylcyclohexa-2,4-dienecarboxylate. m-Methylbenzoate + NADH + Oxygen + H+ <=> 1,6-Dihydroxy-5-methylcyclohexa-2,4-dienecarboxylate + NAD+ (R05665, EC 1.14.12.-). Catalysed by benzoate/toluate 1,2-dioxygenase subunit alpha: benA; benzoate/toluate 1,2-dioxygenase subunit beta: benB; benzoate/toluate 1,2-dioxygenase reductase component: benC.
  Toluate => cis-1,2-Dihydroxy-4-methylcyclohexa-3,5-diene-1-carboxylate. Toluate + Oxygen + NADPH + H+ <=> cis-1,2-Dihydroxy-4-methylcyclohexa-3,5-diene-1-carboxylate + NADP+ (R05291, EC 1.14.12.-). Catalysed by benzoate/toluate 1,2-dioxygenase subunit alpha: benA; benzoate/toluate 1,2-dioxygenase subunit beta: benB; benzoate/toluate 1,2-dioxygenase reductase component: benC.

Modules complete in this genome:
  Benzoate degradation, benzoate => catechol / methylbenzoate => methylcatechol (M00551)
